One subsystem of AGORA 1.03 Paenibacillus barengoltzii G22, a genome-scale metabolic model of Paenibacillus barengoltzii G22: 11 reactions and 12 genes.

- N6-(1,2-Dicarboxyethyl)-AMP <-> AMP + Fumarate in the cytosol. adenylsuccinate lyase (EC 4.3.2.2), encoded by 1235795.3.peg.2992.
- (S)-2-[5-Amino-1-(5-phospho-D-ribosyl)imidazole-4-carboxamido]succinate <-> 5-Amino-1-(5-Phospho-D-ribosyl)imidazole-4-carboxamide + Fumarate in the cytosol. adenylosuccinate lyase (EC 4.3.2.2), encoded by 1235795.3.peg.2992.
- 10-Formyltetrahydrofolate + 5-Amino-1-(5-Phospho-D-ribosyl)imidazole-4-carboxamide <-> 5-Formamido-1-(5-phospho-D-ribosyl)imidazole-4-carboxamide + 5,6,7,8-Tetrahydrofolate in the cytosol. Phosphoribosylaminoimidazolecarboxamide Formyltransferase (EC 2.1.2.3), encoded by 1235795.3.peg.2982.
- H2O + IMP <-> 5-Formamido-1-(5-phospho-D-ribosyl)imidazole-4-carboxamide in the cytosol. IMP Cyclohydrolase (EC 2.1.2.3, 3.5.4.10), encoded by 1235795.3.peg.2982.
- L-glutamine + H2O + 5-Phospho-alpha-D-ribose 1-diphosphate -> L-glutamate(1-) + Diphosphate + 5-Phospho-beta-D-ribosylamine in the cytosol. Glutamine Phosphoribosyldiphosphate Amidotransferase (EC 2.4.2.14), encoded by 1235795.3.peg.2985.
- ATP + Glycine + 5-Phospho-beta-D-ribosylamine -> ADP + N1-(5-Phospho-D-ribosyl)glycinamide + H+ + phosphate in the cytosol. phosphoribosylglycinamide synthetase, encoded by 1235795.3.peg.2981.
- 10-Formyltetrahydrofolate + N1-(5-Phospho-D-ribosyl)glycinamide -> N2-Formyl-N1-(5-phospho-D-ribosyl)glycinamide + H+ + 5,6,7,8-Tetrahydrofolate in the cytosol. phosphoribosylglycinamide formyltransferase, irreversible, encoded by 1235795.3.peg.2983.
- ATP + N2-Formyl-N1-(5-phospho-D-ribosyl)glycinamide + L-glutamine + H2O -> ADP + 2-(Formamido)-N1-(5-phospho-D-ribosyl)acetamidine + L-glutamate(1-) + H+ + phosphate in the cytosol. Phosphoribosylformylglycinamidine Synthase (EC 6.3.5.3), encoded by 1235795.3.peg.2986 or 1235795.3.peg.2987 or 1235795.3.peg.2988.
- ATP + 2-(Formamido)-N1-(5-phospho-D-ribosyl)acetamidine -> ADP + 5-amino-1-(5-phospho-D-ribosyl)imidazole + 2 H+ + phosphate in the cytosol. phosphoribosylaminoimidazole synthase (EC 6.3.3.1), encoded by 1235795.3.peg.2984.
- 5-amino-1-(5-phospho-D-ribosyl)imidazole + ATP + Bicarbonate -> 5-amino-1-(5-phospho-D-ribosyl)imidazole-4-carboxylate + ADP + H+ + phosphate in the cytosol. Phosphoribosylaminoimidazole carboxylase, encoded by 1235795.3.peg.2993 or 1235795.3.peg.2994.
- 5-amino-1-(5-phospho-D-ribosyl)imidazole-4-carboxylate + L-aspartate(1-) + ATP -> (S)-2-[5-Amino-1-(5-phospho-D-ribosyl)imidazole-4-carboxamido]succinate + ADP + H+ + phosphate in the cytosol. phosphoribosylaminoimidazolesuccinocarboxamide synthase (EC 6.3.2.6), encoded by 1235795.3.peg.2991.

Subsystem: Purine synthesis